One subsystem of bin38.mdl (vicru93/Community-scale-metabolic-modelling-in-AD), a genome-scale metabolic model of an organism or community that the file does not name: 4 reactions and 1 gene.
The model file names no subsystems; reactions are grouped by the subsystem or pathway that their identifiers have in BiGG, VMH, KEGG or MetaCyc, so a group may be only a fragment of its pathway.

1. GTP 7,8-8,9-dihydrolase, EC 3.5.4.16
   H2O + GTP → Formate + H+ + 7,8-Dihydroneopterin 3'-triphosphate  (cytosol)
   Genes: bin38.fa_assembly.RAST.CDS.1790

2. 1,4-dihydroxy-2-naphthoate octaprenyltransferase, EC 2.5.1.74
   1-4-Dihydroxy-2-naphthoate + Farnesylfarnesylgeraniol → CO2 + PPi + 2-Demethylmenaquinol 8  (cytosol)

3. 5-demethylubiquinone-8 methyltransferase, EC 2.1.1.64
   2-Octaprenyl-3-methyl-5-hydroxy-6-methoxy-1,4-benzoquinol + S-Adenosyl-L-methionine → S-Adenosyl-homocysteine + H+ + Ubiquinol-8  (cytosol)

4. 2-Octaprenyl-6-methoxy-benzoquinol methylase, EC 2.1.1.201
   S-Adenosyl-L-methionine + 2-Octaprenyl-6-methoxy-1,4-benzoquinol → S-Adenosyl-homocysteine + H+ + 2-Octaprenyl3-methyl-6-methoxy- 1,4-benzoquinol  (cytosol)

Subsystem: superpathway of chorismate metabolism